# Cardiolipin Biosynthesis CL(18:1(9Z)/18:1(9Z)/18:1(11Z)/18:3(6Z,9Z,12Z)) (SMP0084758, PW085776)

Organism: Caenorhabditis elegans
Category: Metabolite Pathway / Metabolic

## Description
Cardiolipin (CL) is an important component of the inner mitochondrial membrane where it constitutes about 20% of the total lipid composition. It is essential for the optimal function of numerous enzymes that are involved in mitochondrial energy metabolism (Wikipedia). Cardiolipin biosynthesis occurs mainly in the mitochondria, but there also exists an alternative synthesis route for CDP-diacylglycerol that takes place in the endoplasmic reticulum. This second route may supplement this pathway. All membrane-localized enzymes are coloured dark green in the image. First, dihydroxyacetone phosphate (or glycerone phosphate) from glycolysis is used by the cytosolic enzyme glycerol-3-phosphate dehydrogenase [NAD(+)] to synthesize sn-glycerol 3-phosphate. Second, the mitochondrial outer membrane enzyme glycerol-3-phosphate acyltransferase esterifies an acyl-group to the sn-1 position of sn-glycerol 3-phosphate to form 1-acyl-sn-glycerol 3-phosphate (lysophosphatidic acid or LPA). Third, the enzyme 1-acyl-sn-glycerol-3-phosphate acyltransferase converts LPA into phosphatidic acid (PA or 1,2-diacyl-sn-glycerol 3-phosphate) by esterifying an acyl-group to the sn-2 position of the glycerol backbone. PA is then transferred to the inner mitochondrial membrane to continue cardiolipin synthesis. Fourth, magnesium-dependent phosphatidate cytidylyltransferase catalyzes the conversion of PA into CDP-diacylglycerol. Fifth, CDP-diacylglycerol--glycerol-3-phosphate 3-phosphatidyltransferase synthesizes phosphatidylglycerophosphate (PGP). Sixth, phosphatidylglycerophosphatase and protein-tyrosine phosphatase dephosphorylates PGP to form phosphatidylglycerol (PG). Last, cardiolipin synthase catalyzes the synthesis of cardiolipin by transferring a phosphatidyl group from a second CDP-diacylglycerol to PG.

## Proteins
Probable glycerol-3-phosphate dehydrogenase 2 (gpdh-2, P34517); Probable cardiolipin synthase (CMP-forming) (crls-1, O01916); Uncharacterized protein (F13D11.3, Q19388); CDP-diacylglycerol--glycerol-3-phosphate 3-phosphatidyltransferase (pgs-1, Q9BL79); Phosphatidate cytidylyltransferase (cdgs-1, P53439); Putative 1-acyl-sn-glycerol-3-phosphate acyltransferase acl-1 (acl-1, Q93841); Probable glycerol-3-phosphate acyltransferase, mitochondrial (acl-6, Q22949)

## Metabolites
CDP-DG(18:1(11Z)/18:3(6Z,9Z,12Z)); CDP-DG(18:1(9Z)/18:1(9Z)); CL(18:1(9Z)/18:1(9Z)/18:1(11Z)/18:3(6Z,9Z,12Z)); Coenzyme A; Cytidine monophosphate; Cytidine triphosphate; Dihydroxyacetone phosphate; Glycerol 3-phosphate; Hydrogen Ion; LPA(18:1(9Z)/0:0); NAD; NADH; Oleoyl-CoA; PA(18:1(9Z)/18:1(9Z)); PG(18:1(9Z)/18:1(9Z)); PGP(18:1(9Z)/18:1(9Z)); Phosphate; Pyrophosphate; Water

## Reactions
1. NADH + Dihydroxyacetone phosphate + Hydrogen Ion => NAD + Glycerol 3-phosphate; catalysed by Glycerol-3-phosphate dehydrogenase [NAD(+)], cytoplasmic (gpdh-2)
2. Oleoyl-CoA + Glycerol 3-phosphate => Coenzyme A + LPA(18:1(9Z)/0:0); catalysed by Probable glycerol-3-phosphate acyltransferase, mitochondrial (acl-6)
3. LPA(18:1(9Z)/0:0) + Oleoyl-CoA => Coenzyme A + PA(18:1(9Z)/18:1(9Z)); catalysed by Putative 1-acyl-sn-glycerol-3-phosphate acyltransferase acl-1 (acl-1)
4. Transport: PA(18:1(9Z)/18:1(9Z)) [Mitochondrial Outer Membrane] => PA(18:1(9Z)/18:1(9Z)) [Mitochondrial Inner Membrane]
5. Cytidine triphosphate + PA(18:1(9Z)/18:1(9Z)) => CDP-DG(18:1(9Z)/18:1(9Z)) + Pyrophosphate; catalysed by Phosphatidate cytidylyltransferase (cdgs-1); EC 2.7.7.41
6. CDP-DG(18:1(9Z)/18:1(9Z)) + Glycerol 3-phosphate => Cytidine monophosphate + PGP(18:1(9Z)/18:1(9Z)); catalysed by CDP-diacylglycerol--glycerol-3-phosphate 3-phosphatidyltransferase (pgs-1); EC 2.7.8.5
7. Water + PGP(18:1(9Z)/18:1(9Z)) => PG(18:1(9Z)/18:1(9Z)) + Phosphate; catalysed by Uncharacterized protein (F13D11.3)
8. PG(18:1(9Z)/18:1(9Z)) + CDP-DG(18:1(11Z)/18:3(6Z,9Z,12Z)) => Cytidine monophosphate + CL(18:1(9Z)/18:1(9Z)/18:1(11Z)/18:3(6Z,9Z,12Z)); catalysed by Probable cardiolipin synthase (CMP-forming) (crls-1)

## Linked pathways
Glycolysis via Dihydroxyacetone phosphate

## References
PMID 22409430, PMID 28978773, PMID 26121959, PMID 7906398, PMID 9851916, PMID 24449268